pyruvate fermentation to ethanol II in an organism or community that the file does not name
Subsystem of Rectum.out.p_ctg.gfa.seq.fa.len.circular.fa.121 (ParkinsonLab/ChickenGIT_modeling), a genome-scale metabolic model of an organism or community that the file does not name. It holds 17 reactions and 3 genes.

1. Ethanol:NAD+ oxidoreductase, EC 1.1.1.1
   NAD + Ethanol <=> H+ + NADH + Acetaldehyde  (cytosol)
   Genes: Rectum_out_p_ctg_gfa_seq_fa_len_circular_1647794_1650373
   KEGG R00754; MetaNetX MNXR95725

2. Glycerol:NAD+ oxidoreductase, EC 1.1.1.1
   NAD + Glycerol <=> H+ + NADH + D-Glyceraldehyde  (cytosol)
   Genes: Rectum_out_p_ctg_gfa_seq_fa_len_circular_1647794_1650373 or Rectum_out_p_ctg_gfa_seq_fa_len_circular_435827_436600
   KEGG R01036; MetaNetX MNXR95709

3. Retinol:NAD+ oxidoreductase, EC 1.1.1.1
   NAD + Retinol <=> H+ + NADH + Retinal  (cytosol)
   Genes: Rectum_out_p_ctg_gfa_seq_fa_len_circular_1647794_1650373
   KEGG R02124; MetaNetX MNXR103439

4. Propane-1,3-diol:NAD+ 1-oxidoreductase, EC 1.1.1.1
   H+ + NADH + Propanal <=> NAD + Optal  (cytosol)
   Genes: Rectum_out_p_ctg_gfa_seq_fa_len_circular_1647794_1650373 or Rectum_out_p_ctg_gfa_seq_fa_len_circular_599145_598000
   KEGG R02377; MetaNetX MNXR95727

5. Phenylethylalcohol:NAD+ oxidoreductase, EC 1.1.1.1
   NAD + 2-phenylethanol <=> H+ + NADH + alpha-Tolualdehyde  (cytosol)
   Genes: Rectum_out_p_ctg_gfa_seq_fa_len_circular_1647794_1650373
   KEGG R02611; MetaNetX MNXR95722

6. 4-Hydroxyphenylethanol:NAD+ oxidoreductase, EC 1.1.1.1
   NAD + Tyrosol <=> H+ + NADH + 4-Hydroxyphenylacetaldehyde  (cytosol)
   Genes: Rectum_out_p_ctg_gfa_seq_fa_len_circular_1647794_1650373
   KEGG R04304; MetaNetX MNXR108795

7. rxn03282, EC 1.1.1.1
   NAD + 5beta-Cholestane-3alpha,7alpha,26-triol <=> H+ + NADH + 3alpha,7alpha-Dihydroxy-5beta-cholestan-26-al  (cytosol)
   Genes: Rectum_out_p_ctg_gfa_seq_fa_len_circular_1647794_1650373
   KEGG R04805; MetaNetX MNXR109129

8. 3,4-Dihydroxyphenylethyleneglycol:NAD+ oxidoreductase, EC 1.1.1.1
   NAD + 3,4-Dihydroxyphenylethyleneglycol <=> H+ + NADH + 3,4-Dihydroxymandelaldehyde  (cytosol)
   Genes: Rectum_out_p_ctg_gfa_seq_fa_len_circular_1647794_1650373
   KEGG R04880; MetaNetX MNXR94833

9. 3-Methylbutanol:NAD(P) oxidoreductase, EC 1.1.1.1
   NAD + Isoamyl alcohol <=> H+ + NADH + 3-Methylbutanal  (cytosol)
   Genes: Rectum_out_p_ctg_gfa_seq_fa_len_circular_1647794_1650373
   MetaNetX MNXR95720

10. 1-hydroxymethylnaphthalene:NAD+ oxidoreductase, EC 1.1.1.1
   NAD + 1-Naphthalenemethanol <=> H+ + NADH + 1-Naphthaldehyde  (cytosol)
   Genes: Rectum_out_p_ctg_gfa_seq_fa_len_circular_1647794_1650373
   KEGG R06917; MetaNetX MNXR110642

11. (2-naphthyl)methanol:NAD+ oxidoreductase, EC 1.1.1.1
   NAD + (2-Naphthyl)methanol <=> H+ + NADH + 2-Naphthaldehyde  (cytosol)
   Genes: Rectum_out_p_ctg_gfa_seq_fa_len_circular_1647794_1650373
   KEGG R06927; MetaNetX MNXR110652

12. Trichloroethanol:NAD+ oxidoreductase, EC 1.1.1.1
   H+ + NADH + Chloral hydrate => H2O + NAD + Trichloroethanol  (cytosol)
   Genes: Rectum_out_p_ctg_gfa_seq_fa_len_circular_1647794_1650373
   KEGG R07105; MetaNetX MNXR110813

13. alcophosphamide:NAD+ oxidoreductase, EC 1.1.1.1
   H+ + NADH + Aldophosphamide <=> NAD + Alcophosphamide  (cytosol)
   Genes: Rectum_out_p_ctg_gfa_seq_fa_len_circular_1647794_1650373
   KEGG R08281; MetaNetX MNXR111836

14. 2-phenyl-1,3-propanediol monocarbamate:NAD+ oxidoreductase, EC 1.1.1.1
   NAD + 2-Phenyl-1,3-propanediol monocarbamate <=> H+ + NADH + 3-Carbamoyl-2-phenylpropionaldehyde  (cytosol)
   Genes: Rectum_out_p_ctg_gfa_seq_fa_len_circular_1647794_1650373
   KEGG R08306; MetaNetX MNXR111858

15. 4-hydroxy-5-phenyltetrahydro-1,3-oxazin-2-one:NAD+ oxidoreductase, EC 1.1.1.1
   NAD + 4-Hydroxy-5-phenyltetrahydro-1,3-oxazin-2-one <=> H+ + NADH + 5-Phenyl-1,3-oxazinane-2,4-dione  (cytosol)
   Genes: Rectum_out_p_ctg_gfa_seq_fa_len_circular_1647794_1650373
   KEGG R08310; MetaNetX MNXR111862

16. trans-3-Chloro-2-propene-1-ol:NAD+ oxidoreductase, EC 1.1.1.1
   NAD + trans-3-Chloro-2-propene-1-ol <=> H+ + NADH + 3-Chloroallyl aldehyde  (cytosol)
   Genes: Rectum_out_p_ctg_gfa_seq_fa_len_circular_1647794_1650373
   KEGG R05233; MetaNetX MNXR109409

17. cis-3-Chloro-2-propene-1-ol:NAD+ oxidoreductase, EC 1.1.1.1
   NAD + cis-3-Chloro-2-propene-1-ol <=> H+ + NADH + cis-3-Chloroallyl aldehyde  (cytosol)
   Genes: Rectum_out_p_ctg_gfa_seq_fa_len_circular_1647794_1650373
   KEGG R05234; MetaNetX MNXR109410

Genes: Rectum_out_p_ctg_gfa_seq_fa_len_circular_1647794_1650373, Rectum_out_p_ctg_gfa_seq_fa_len_circular_435827_436600, Rectum_out_p_ctg_gfa_seq_fa_len_circular_599145_598000